Lactobacillus salivarius ACS-116-V-Col5a (Tjmoutinho/Lactobacillus): Histidine metabolism
Organism: Ligilactobacillus salivarius
4 reactions and 4 genes.
The model file names no subsystems; reactions are grouped by the subsystem or pathway that their identifiers have in BiGG, VMH, KEGG or MetaCyc, so a group may be only a fragment of its pathway.

1. N-Formyl-L-aspartate amidohydrolase, EC 3.5.1.15, 3.5.1.8
   H2O + N-Formyl-L-aspartate <=> L-Aspartate + Formate  (cytosol)
   Genes: 768728_._4_._peg_._1208

2. N-Formimino-L-glutamate formiminohydrolase, EC 3.5.3.8
   L-Glutamate + Formamide => H2O + N-Formimino-L-glutamate  (cytosol)
   Genes: 768728_._4_._peg_._1135

3. 5-Formiminotetrahydrofolate:L-glutamate N-formiminotransferase, EC 2.1.2.5
   L-Glutamate + 5-Formiminotetrahydrofolate <=> Tetrahydrofolate + N-Formimino-L-glutamate  (cytosol)
   Genes: 768728_._4_._peg_._120

4. D-erythro-1-(Imidazol-4-yl)glycerol 3-phosphate hydro-lyase, EC 4.2.1.19
   D-erythro-imidazol-glycerol-phosphate => H2O + imidazole acetol-phosphate  (cytosol)
   Genes: 768728_._4_._peg_._312